Glycine, serine and threonine metabolism in Lacticaseibacillus casei
Subsystem of Lactobacillus casei Lpc-37 (Tjmoutinho/Lactobacillus), a genome-scale metabolic model of Lacticaseibacillus casei. It holds 21 reactions and 24 genes.
The model file names no subsystems; reactions are grouped by the subsystem or pathway that their identifiers have in BiGG, VMH, KEGG or MetaCyc, so a group may be only a fragment of its pathway.

- ATP + L-Aspartate <=> ADP + 4-Phospho-L-aspartate in the cytosol. ATP:L-aspartate 4-phosphotransferase (EC 2.7.2.4), encoded by 1051656_._3_._peg_._1210 or 1051656_._3_._peg_._1512.
- NADPH + H+ + 4-Phospho-L-aspartate => NADP + Phosphate + L-Aspartate4-semialdehyde in the cytosol. L-Aspartate-4-semialdehyde:NADP+ oxidoreductase (phosphorylating) (EC 1.2.1.11), encoded by 1051656_._3_._peg_._1514 or 1051656_._3_._peg_._1514.
- NAD + L-Homoserine <=> NADH + H+ + L-Aspartate4-semialdehyde in the cytosol. L-Homoserine:NAD+ oxidoreductase (EC 1.1.1.3), encoded by 1051656_._3_._peg_._1209 or 1051656_._3_._peg_._1209.
- NADP + L-Homoserine <=> NADPH + H+ + L-Aspartate4-semialdehyde in the cytosol. L-Homoserine:NADP+ oxidoreductase (EC 1.1.1.3), encoded by 1051656_._3_._peg_._1209 or 1051656_._3_._peg_._1209.
- ATP + Glycerate <=> ADP + H+ + 3-Phosphoglycerate in the cytosol. ATP:(R)-glycerate 3-phosphotransferase (EC 2.7.1.31), encoded by 1051656_._3_._peg_._2368.
- NAD + 3-Phosphoglycerate <=> NADH + H+ + 3-Phosphonooxypyruvate in the cytosol. 3-Phospho-D-glycerate:NAD+ 2-oxidoreductase (EC 1.1.1.95), encoded by 1051656_._3_._peg_._2839 or 1051656_._3_._peg_._413.
- NADP + Glycerate <=> NADPH + H+ + Hydroxypyruvate in the cytosol. D-Glycerate:NADP+ 2-oxidoreductase (EC 1.1.1.79, 1.1.1.81), encoded by 1051656_._3_._peg_._1779 or 1051656_._3_._peg_._1779.
- NAD + Glycerate <=> NADH + H+ + Hydroxypyruvate in the cytosol. D-Glycerate:NAD+ 2-oxidoreductase (EC 1.1.1.26, 1.1.1.29, 1.1.1.81), encoded by 1051656_._3_._peg_._1779 or 1051656_._3_._peg_._1779 or 1051656_._3_._peg_._1779.
- ATP + L-Homoserine <=> ADP + H+ + O-Phospho-L-homoserine in the cytosol. ATP:L-homoserine O-phosphotransferase (EC 2.7.1.39), encoded by 1051656_._3_._peg_._1207.
- H2O + O-Phospho-L-homoserine => Phosphate + L-Threonine in the cytosol. O-phospho-L-homoserine phosphate-lyase (adding water;L-threonine-forming) (EC 4.2.3.1, 4.2.99.2), encoded by 1051656_._3_._peg_._1208.
- L-Threonine => NH3 + 2-Oxobutyrate in the cytosol. L-threonine ammonia-lyase (2-oxobutanoate-forming) (EC 4.3.1.19), encoded by 1051656_._3_._peg_._417.
- Glycine + L-Arginine <=> Ornithine + Glycocyamine in the cytosol. L-Arginine:glycine amidinotransferase (EC 2.1.4.1), encoded by 1051656_._3_._peg_._1673.
- NADP + Choline <=> NADPH + H+ + Betaine aldehyde in the cytosol. rxn12191 (EC 1.1.1.-, 1.1.1.1), encoded by 1051656_._3_._peg_._2232 or 1051656_._3_._peg_._312.
- NAD + Choline <=> NADH + H+ + Betaine aldehyde in the cytosol. choline dehydrogenase (EC 1.1.1.1), encoded by 1051656_._3_._peg_._2232 or 1051656_._3_._peg_._312.
- H2O + Cystathionine => NH3 + L-Cysteine + 2-Oxobutyrate in the cytosol. L-cystathionine cysteine-lyase (deaminating; 2-oxobutanoate-forming) (EC 4.4.1.1), encoded by 1051656_._3_._peg_._2345 or 1051656_._3_._peg_._2349.
- L-Serine + H+ + H2S <=> H2O + L-Cysteine in the cytosol. L-serine hydro-lyase (adding hydrogen sulfide, L-cysteine-forming) (EC 4.2.1.22), encoded by 1051656_._3_._peg_._2344.
- L-Serine => NH3 + Pyruvate in the cytosol. L-serine ammonia-lyase (EC 4.2.1.13, 4.3.1.17, 4.3.1.19), encoded by 1051656_._3_._peg_._90 and 1051656_._3_._peg_._91.
- NAD + Dihydrolipolprotein <=> NADH + H+ + Lipoylprotein in the cytosol. dihydrolipoylprotein:NAD+ oxidoreductase (EC 1.8.1.4), encoded by 1051656_._3_._peg_._66 or 1051656_._3_._peg_._66.
- H2O + Glycine + 5-10-Methylenetetrahydrofolate <=> L-Serine + Tetrahydrofolate in the cytosol. 5,10-Methylenetetrahydrofolate:glycine hydroxymethyltransferase (EC 2.1.2.1), encoded by 1051656_._3_._peg_._50.
- L-Serine + Indoleglycerol phosphate => H2O + L-Tryptophan + Glyceraldehyde3-phosphate in the cytosol. L-serine hydro-lyase [adding 1-C-(indol-3-yl)glycerol 3-phosphate; L-tryptophan and glyceraldehyde-3-phosphate-forming] (EC 4.2.1.20), encoded by 1051656_._3_._peg_._1494 and 1051656_._3_._peg_._1495.
- Tetrahydrofolate + S-Aminomethyldihydrolipoylprotein => NH3 + 5-10-Methylenetetrahydrofolate + Dihydrolipolprotein in the cytosol. S-aminomethyldihydrolipoylprotein:(6S)-tetrahydrofolate aminomethyltransferase (ammonia-forming) (EC 2.1.2.10), encoded by 1051656_._3_._peg_._66 or 1051656_._3_._peg_._123.